# Phenylalanine metabolism - Burkholderia multivorans ATCC BAA-247
KEGG pathway bmul00360
Organism: Burkholderia multivorans ATCC BAA-247 (Prokaryotes > Bacteria > Betaproteobacteria > Burkholderia)
Projected from a reference pathway through KEGG orthologs, so not all of it need apply to this organism.
Class: Metabolism > Amino acid metabolism

[Trans-cinnamate degradation, trans-cinnamate => acetyl-CoA (module M00545, partly present)]
1. trans-Cinnamate => cis-3-(3-Carboxyethenyl)-3,5-cyclohexadiene-1,2-diol. trans-Cinnamate + Oxygen + NADH + H+ <=> cis-3-(3-Carboxyethenyl)-3,5-cyclohexadiene-1,2-diol + NAD+ (R06783, EC 1.14.12.19). Catalysed by 3-phenylpropionate/trans-cinnamate dioxygenase ferredoxin reductase component: NP80_2815, NP80_4614; 3-phenylpropionate/trans-cinnamate dioxygenase ferredoxin component: NP80_2816, NP80_4626.
2. cis-3-(3-Carboxyethenyl)-3,5-cyclohexadiene-1,2-diol => trans-2,3-Dihydroxycinnamate. Reaction R06785. No gene is listed for this step.
3. From the substrate of step 1: trans-Cinnamate => trans-3-Hydroxycinnamate. Reaction R06781. No gene is listed for this step.
4. trans-3-Hydroxycinnamate => trans-2,3-Dihydroxycinnamate. trans-3-Hydroxycinnamate + Oxygen + NADH + H+ <=> trans-2,3-Dihydroxycinnamate + H2O + NAD+ (R06787, EC 1.14.13.127). Catalysed by 3-(3-hydroxy-phenyl)propionate hydroxylase: NP80_3429, NP80_833, NP80_5229.
5. trans-2,3-Dihydroxycinnamate => 2-Hydroxy-6-ketononatrienedioate. Reaction R06788. No gene is listed for this step.
6. 2-Hydroxy-6-ketononatrienedioate => 2-Hydroxy-2,4-pentadienoate. 2-Hydroxy-6-ketononatrienedioate + H2O <=> 2-Hydroxy-2,4-pentadienoate + Fumarate (R06789, EC 3.7.1.14). Catalysed by 2-hydroxy-6-oxonona-2,4-dienedioate hydrolase: bphD (NP80_3431).
7. 2-Hydroxy-2,4-pentadienoate => 4-Hydroxy-2-oxopentanoate. 2-Hydroxy-2,4-pentadienoate + H2O <=> 4-Hydroxy-2-oxopentanoate (R02601, EC 4.2.1.80). Catalysed by 2-keto-4-pentenoate hydratase: mhpD (NP80_3432), amnF (NP80_3870).
8. 4-Hydroxy-2-oxopentanoate => Acetaldehyde. Acetaldehyde + Pyruvate <=> 4-Hydroxy-2-oxopentanoate (R00750, EC 4.1.3.39). Catalysed by 4-hydroxy 2-oxovalerate aldolase: dmpG (NP80_3434), dmpG (NP80_3873).
9. Acetaldehyde <=> Acetyl-CoA. Acetaldehyde + CoA + NAD+ <=> Acetyl-CoA + NADH + H+ (R00228, EC 1.2.1.10). Catalysed by acetaldehyde dehydrogenase: NP80_3433, NP80_3872.

[Phenylacetate degradation, phenylaxetate => acetyl-CoA/succinyl-CoA (module M00878, partly present)]
1. Phenylacetic acid => Phenylacetyl-CoA. ATP + Phenylacetic acid + CoA <=> AMP + Diphosphate + Phenylacetyl-CoA (R02539, EC 6.2.1.30). Catalysed by phenylacetate-CoA ligase: paaF (NP80_572), paaF (NP80_4489).
2. Phenylacetyl-CoA => 2-(1,2-Epoxy-1,2-dihydrophenyl)acetyl-CoA. Phenylacetyl-CoA + Oxygen + NADPH + H+ <=> 2-(1,2-Epoxy-1,2-dihydrophenyl)acetyl-CoA + H2O + NADP+ (R09838, EC 1.14.13.149). Catalysed by ring-1,2-phenylacetyl-CoA epoxidase subunit PaaA: NP80_365; ring-1,2-phenylacetyl-CoA epoxidase subunit PaaB: NP80_364; ring-1,2-phenylacetyl-CoA epoxidase subunit PaaC: NP80_363; ring-1,2-phenylacetyl-CoA epoxidase subunit PaaD: paaJ (NP80_362); ring-1,2-phenylacetyl-CoA epoxidase subunit PaaE: NP80_361.
3. 2-(1,2-Epoxy-1,2-dihydrophenyl)acetyl-CoA <=> 2-Oxepin-2(3H)-ylideneacetyl-CoA (R09837, EC 5.3.3.18). Catalysed by 2-(1,2-epoxy-1,2-dihydrophenyl)acetyl-CoA isomerase: paaB (NP80_574).
4. 2-Oxepin-2(3H)-ylideneacetyl-CoA => 3-Oxo-5,6-dehydrosuberyl-CoA semialdehyde. Reaction R09836. No gene is listed for this step.
5. 3-Oxo-5,6-dehydrosuberyl-CoA semialdehyde => 3-Oxo-5,6-dehydrosuberyl-CoA. Reaction R09820. No gene is listed for this step.
6. 3-Oxo-5,6-dehydrosuberyl-CoA => 5-Carboxy-2-pentenoyl-CoA. 3-Oxo-5,6-dehydrosuberyl-CoA + CoA <=> 5-Carboxy-2-pentenoyl-CoA + Acetyl-CoA (R09839, EC 2.3.1.223). Catalysed by 2-(1,2-epoxy-1,2-dihydrophenyl)acetyl-CoA isomerase: paaB.
7. 5-Carboxy-2-pentenoyl-CoA => (3S)-3-Hydroxyadipyl-CoA. 5-Carboxy-2-pentenoyl-CoA + H2O <=> (3S)-3-Hydroxyadipyl-CoA (R06942, EC 4.2.1.17). Catalysed by enoyl-CoA hydratase: NP80_577.
8. (3S)-3-Hydroxyadipyl-CoA => 3-Oxoadipyl-CoA. (3S)-3-Hydroxyadipyl-CoA + NAD+ <=> 3-Oxoadipyl-CoA + NADH + H+ (R06941, EC 1.1.1.157). Catalysed by 3-hydroxybutyryl-CoA dehydrogenase: NP80_5629, NP80_5630, NP80_3657, paaC (NP80_4490), NP80_5430.
9. 3-Oxoadipyl-CoA => Succinyl-CoA. Reaction R00829. No gene is listed for this step.

[Further reactions]
2-Hydroxy-6-oxonona-2,4-diene-1,9-dioate => Succinate + 2-Hydroxy-2,4-pentadienoate. 2-Hydroxy-2,4-pentadienoate + Succinate <=> 2-Hydroxy-6-oxonona-2,4-diene-1,9-dioate + H2O (R02603, EC 3.7.1.14). Catalysed by 2-hydroxy-6-oxonona-2,4-dienedioate hydrolase: bphD.
3-(3-Hydroxyphenyl)propanoic acid => 3-(2,3-Dihydroxyphenyl)propanoate. 3-(3-Hydroxyphenyl)propanoic acid + Oxygen + NADH + H+ <=> 3-(2,3-Dihydroxyphenyl)propanoate + H2O + NAD+ (R06786, EC 1.14.13.127). Catalysed by 3-(3-hydroxy-phenyl)propionate hydroxylase: NP80_3429, NP80_833, NP80_5229.
Phenylpropanoate => cis-3-(Carboxy-ethyl)-3,5-cyclo-hexadiene-1,2-diol. Phenylpropanoate + Oxygen + NADH + H+ <=> cis-3-(Carboxy-ethyl)-3,5-cyclo-hexadiene-1,2-diol + NAD+ (R06782, EC 1.14.12.19). Catalysed by 3-phenylpropionate/trans-cinnamate dioxygenase ferredoxin reductase component: NP80_2815, NP80_4614; 3-phenylpropionate/trans-cinnamate dioxygenase ferredoxin component: NP80_2816, NP80_4626.
Phenylacetyl-CoA => Phenylacetic acid. Phenylacetyl-CoA + H2O <=> Phenylacetic acid + CoA (R09840, EC 3.1.2.-). Catalysed by acyl-CoA thioesterase: paaD (NP80_573).
Phenyllactate <=> Phenylpyruvate. Phenyllactate + NAD+ <=> Phenylpyruvate + NADH + H+ (R01370, EC 1.1.1.237). Catalysed by hydroxycarboxylate dehydrogenase B: NP80_4847.
Phenylpyruvate <=> L-Phenylalanine. L-Phenylalanine + 2-Oxoglutarate <=> Phenylpyruvate + L-Glutamate (R00694, EC 2.6.1.57, 2.6.1.9). Catalysed by histidinol-phosphate aminotransferase: hisC (NP80_471), hisC (NP80_2922); aromatic-amino-acid transaminase: NP80_4350, NP80_2326.
D-Phenylalanine => Phenylpyruvate. D-Phenylalanine + H2O + Quinone <=> Phenylpyruvate + Ammonia + Hydroquinone (R01374, EC 1.4.5.1). Catalysed by D-amino-acid dehydrogenase: NP80_1015, NP80_1165, NP80_450.
Phenylpyruvate => 2-Hydroxyphenylacetate. Phenylpyruvate + Oxygen <=> 2-Hydroxyphenylacetate + CO2 (R01372, EC 1.13.11.27). Catalysed by 4-hydroxyphenylpyruvate dioxygenase: hppD (NP80_356), NP80_4390.
Phenylacetaldehyde <=> Phenylacetic acid. Phenylacetaldehyde + NAD+ + H2O <=> Phenylacetic acid + NADH + H+ (R02536, EC 1.2.1.39). Catalysed by phenylacetaldehyde dehydrogenase: NP80_4727, NP80_4955.
D-Phenylalanine <=> Phenylpyruvate. D-Phenylalanine + 2-Oxoglutarate <=> Phenylpyruvate + D-Glutamate (R01582, EC 2.6.1.21). Catalysed by D-alanine transaminase: NP80_3006.
2-Phenylacetamide => Phenylacetic acid. 2-Phenylacetamide + H2O <=> Phenylacetic acid + Ammonia (R02540, EC 3.5.1.4). Catalysed by amidase: NP80_4606, NP80_316, NP80_3637.
L-Phenylalanine => 2-Phenylacetamide. L-Phenylalanine + Oxygen <=> 2-Phenylacetamide + CO2 (R00698, EC 1.11.1.21). Catalysed by catalase-peroxidase: katG (NP80_758).
L-Phenylalanine => L-Tyrosine. Tetrahydrobiopterin + L-Phenylalanine + Oxygen <=> Dihydrobiopterin + L-Tyrosine + H2O (R01795, EC 1.14.16.1). Catalysed by phenylalanine-4-hydroxylase: phhA (NP80_208).
Phenyllactate <=> Phenylpyruvate. Phenyllactate + NADP+ <=> Phenylpyruvate + NADPH + H+ (R01371, EC 1.1.1.237). Catalysed by hydroxycarboxylate dehydrogenase B: NP80_4847.
